One subsystem of 495.31 (emmamglass/Bacterial_Pathogens_GENRE_Database), a genome-scale metabolic model of Neisseria elongata: 3 reactions and 5 genes.
The model file names no subsystems; reactions are grouped by the subsystem or pathway that their identifiers have in BiGG, VMH, KEGG or MetaCyc, so a group may be only a fragment of its pathway.
Identifiers like sld:T261_0279 are KEGG genes, often of other species, which seem to stand in for this genome's matching genes.

1. 2,5-dioxopentanoate:NADP+ 5-oxidoreductase, EC 1.2.1.26, 1.2.1.3
   2,5-Dioxopentanoate + H2O + NADP <-> NADPH + 2-Oxoglutarate + 2 H+  (cytosol)
   Genes: sld:T261_0279 or nmj:NM96_00780 or nel:NELON_09695

2. GALU, EC 2.7.7.9
   UTP + Glucose-1-phosphate <-> PPi + UDP-glucose  (cytosol)
   Genes: nel:NELON_09335

3. D-Altronate:NAD+ 3-oxidoreductase, EC 1.1.1.58
   D-Altronate + NAD <-> D-Tagaturonate + NADH + H+  (cytosol)
   Genes: sbu:SpiBuddy_3010

Subsystem: Pentose and glucuronate interconversions